Model Exported from COBRA Toolbox (danielriosgarza/hungerGamesModel): Glutamate Metabolism
Organism: Bacteroides thetaiotaomicron VPI-5482
6 reactions and 7 genes.

reaction | equation | compartment | EC | gene rule | PMID
glutaminase | H2O + L-Glutamine → L-Glutamate + Ammonium | cytoplasm | 3.5.1.2 | BT_2571 | -
Glutamate Decarboxylase | H+ + L-Glutamate → CO2 + 4-Aminobutanoate | cytoplasm | 4.1.1.15 | BT_2570 | -
glutamate dehydrogenase (NAD) | H2O + L-Glutamate + NAD+ → H+ + 2-Oxoglutarate + Ammonium + NADH | cytoplasm | 1.4.1.4 | BT_1970 or BT_1973 | -
glutamate dehydrogenase (NADP) | H2O + L-Glutamate + NADP+ ⇌ H+ + 2-Oxoglutarate + NADPH + Ammonium | cytoplasm | 1.4.1.4 | BT_1970 | -
glutamate synthase (NADPH) | H+ + 2-Oxoglutarate + NADPH + L-Glutamine → 2 L-Glutamate + NADP+ | cytoplasm | 1.4.1.13 | BT_0552 and BT_0553 | -
puta3 | H2O + NAD+ + L-Glutamate 5-semialdehyde → 2 H+ + L-Glutamate + NADH | cytoplasm | 1.5.1.12 | BT_3115 | -

Genes: BT_2570, BT_1970, BT_1973, BT_2571, BT_0552, BT_0553, BT_3115